One subsystem of BC (cumbof/muODE), a genome-scale metabolic model of an organism or community that the file does not name: 8 reactions and 7 genes.

1. hydrogen-carbonate:L-glutamine amido-ligase (ADP-forming, carbamate-phosphorylating), EC 6.3.5.5
   H2O + 2 ATP + L-Glutamine + H2CO3 -> 2 H+ + 2 ADP + Phosphate + L-Glutamate + Carbamoylphosphate  (cytosol)
   Genes: (CP022412_2_1187 or CP022412_2_2811) and CP022412_2_2812
   KEGG R00575; MetaNetX MNXR96485

2. N2-succinyl-L-ornithine:2-oxoglutarate 5-aminotransferase, EC 2.6.1.81
   2-Oxoglutarate + N2-Succinyl-L-ornithine <-> L-Glutamate + N-Succinyl-L-glutamate 5-semialdehyde  (cytosol)
   Genes: CP022412_2_1117
   KEGG R04217; MetaNetX MNXR104477

3. Synthesis of N-succinyl-L-Glutamate 5-semialdehyde (pseudo)
   ATP + NADPH + L-Glutamate + Succinyl-CoA -> ADP + Phosphate + NADP + CoA + N-Succinyl-L-glutamate 5-semialdehyde  (cytosol)

4. carbamoyl-phosphate:N2-succinyl-L-ornithine carbamoyltransferase, EC 2.1.3.11
   H+ + Carbamoylphosphate + N2-Succinyl-L-ornithine <-> Phosphate + N-Succinyl-L-citrulline  (cytosol)
   Genes: CP022412_2_1069
   KEGG R08937; MetaNetX MNXR112428

5. N-succinyl-L-Citrulline desuccinylase (putative)
   H2O + N-Succinyl-L-citrulline -> 2 H+ + Succinate + Citrulline  (cytosol)

6. L-Citrulline:L-aspartate ligase (AMP-forming), EC 6.3.4.5
   ATP + L-Aspartate + Citrulline -> 2 H+ + AMP + PPi + L-Argininosuccinate  (cytosol)
   Genes: CP022412_2_1119
   MetaNetX MNXR95949

7. 2-(Nomega-L-arginino)succinate arginine-lyase (fumarate-forming), EC 4.3.2.1
   L-Argininosuccinate <-> Fumarate + L-Arginine  (cytosol)
   Genes: CP022412_2_1085
   MetaNetX MNXR95948

8. rxn07456, EC 6.3.5.5
   2 ATP + H2CO3 + NH3 -> 2 H+ + 2 ADP + Phosphate + Carbamoylphosphate  (cytosol)
   Genes: (CP022412_2_1187 or CP022412_2_2811) and CP022412_2_2812
   KEGG R07641; MetaNetX MNXR96486

Genes: CP022412_2_1187, CP022412_2_2811, CP022412_2_2812, CP022412_2_1085, CP022412_2_1119, CP022412_2_1117, CP022412_2_1069

Subsystem: ARGSYN-SUCC-PWY